ecModel_batch (SysBioChalmers/EnzymeConstrained_humanModels): Oxidative phosphorylation
Organism: Homo sapiens
67 reactions and 102 genes.

- H2O + PPi => pmet_HMR_3975 in the endoplasmic reticulum. (arm), encoded by LHPP or PPA2 or PRUNE1 or PPA1.
- pmet_HMR_3975 [endoplasmic reticulum] + 4.9759e-06 prot_Q9H008 [extracellular] => H+ [endoplasmic reticulum] + 2 Pi [endoplasmic reticulum]. (No1), encoded by LHPP.
- pmet_HMR_3975 [endoplasmic reticulum] + 4.9759e-06 prot_Q9H2U2 [extracellular] => H+ [endoplasmic reticulum] + 2 Pi [endoplasmic reticulum]. (No2), encoded by PPA2.
- pmet_HMR_3975 [endoplasmic reticulum] + 4.9759e-06 prot_Q86TP1 [extracellular] => H+ [endoplasmic reticulum] + 2 Pi [endoplasmic reticulum]. (No3), encoded by PRUNE1.
- pmet_HMR_3975 [endoplasmic reticulum] + 4.9759e-06 prot_Q15181 [extracellular] => H+ [endoplasmic reticulum] + 2 Pi [endoplasmic reticulum]. (No4), encoded by PPA1.
- H2O + PPi => pmet_HMR_3977 in the cytosol. (arm), encoded by LHPP or PPA2 or PRUNE1 or PPA1.
- 4.9759e-06 prot_Q9H008 [extracellular] + pmet_HMR_3977 [cytosol] => H+ [cytosol] + 2 Pi [cytosol]. (No1), encoded by LHPP.
- 4.9759e-06 prot_Q9H2U2 [extracellular] + pmet_HMR_3977 [cytosol] => H+ [cytosol] + 2 Pi [cytosol]. (No2), encoded by PPA2.
- 4.9759e-06 prot_Q86TP1 [extracellular] + pmet_HMR_3977 [cytosol] => H+ [cytosol] + 2 Pi [cytosol]. (No3), encoded by PRUNE1.
- 4.9759e-06 prot_Q15181 [extracellular] + pmet_HMR_3977 [cytosol] => H+ [cytosol] + 2 Pi [cytosol]. (No4), encoded by PPA1.
- H2O + PPi => pmet_HMR_3979 in the peroxisome. (arm), encoded by LHPP or PPA2 or PRUNE1 or PPA1.
- 4.9759e-06 prot_Q9H008 [extracellular] + pmet_HMR_3979 [peroxisome] => H+ [peroxisome] + 2 Pi [peroxisome]. (No1), encoded by LHPP.
- 4.9759e-06 prot_Q9H2U2 [extracellular] + pmet_HMR_3979 [peroxisome] => H+ [peroxisome] + 2 Pi [peroxisome]. (No2), encoded by PPA2.
- 4.9759e-06 prot_Q86TP1 [extracellular] + pmet_HMR_3979 [peroxisome] => H+ [peroxisome] + 2 Pi [peroxisome]. (No3), encoded by PRUNE1.
- 4.9759e-06 prot_Q15181 [extracellular] + pmet_HMR_3979 [peroxisome] => H+ [peroxisome] + 2 Pi [peroxisome]. (No4), encoded by PPA1.
- FADH2 + ubiquinone => pmet_HMR_6911 in the mitochondria. (arm), encoded by ETFB or ETFA or SDHC or ETFDH.
- pmet_HMR_6911 [mitochondria] + 3.4125e-06 prot_P38117 [extracellular] => FAD [mitochondria] + ubiquinol [mitochondria]. (No1), encoded by ETFB.
- pmet_HMR_6911 [mitochondria] + 3.4125e-06 prot_P13804 [extracellular] => FAD [mitochondria] + ubiquinol [mitochondria]. (No2), encoded by ETFA.
- 3.4125e-06 prot_Q99643 [extracellular] + pmet_HMR_6911 [mitochondria] => FAD [mitochondria] + ubiquinol [mitochondria]. (No3), encoded by SDHC.
- pmet_HMR_6911 [mitochondria] + 3.4125e-06 prot_Q16134 [extracellular] => FAD [mitochondria] + ubiquinol [mitochondria]. (No4), encoded by ETFDH.
- H2O + PPi => pmet_HMR_6912 in the mitochondria. (arm), encoded by LHPP or PPA2 or PRUNE1 or PPA1.
- 4.9759e-06 prot_Q9H008 [extracellular] + pmet_HMR_6912 [mitochondria] => H+ [mitochondria] + 2 Pi [mitochondria]. (No1), encoded by LHPP.
- 4.9759e-06 prot_Q9H2U2 [extracellular] + pmet_HMR_6912 [mitochondria] => H+ [mitochondria] + 2 Pi [mitochondria]. (No2), encoded by PPA2.
- 4.9759e-06 prot_Q86TP1 [extracellular] + pmet_HMR_6912 [mitochondria] => H+ [mitochondria] + 2 Pi [mitochondria]. (No3), encoded by PRUNE1.
- 4.9759e-06 prot_Q15181 [extracellular] + pmet_HMR_6912 [mitochondria] => H+ [mitochondria] + 2 Pi [mitochondria]. (No4), encoded by PPA1.
- ADP [mitochondria] + Pi [mitochondria] + 4 H+ [inner mitochondria] => pmet_HMR_6916 [mitochondria]. (arm), encoded by (ATP5F1D and ATP5F1B and ATP5PB and ATP5F1E and ATP5F1A and ATP5PF and ATP5MC1 and ATP5F1C and ATP5MG and ATP5PD and ATP5ME and MT-ATP6 and MT-ATP8 and ATP5MF and ATP5PO) or ATPAF1 or DMAC2L or ATP5MC2 or ATP5MC3 or ATP5MJ or ATPAF2 or ATP5MK.
- pmet_HMR_6916 [mitochondria] + 1.634e-05 prot_O75947 [extracellular] + 1.634e-05 prot_O75964 [extracellular] + 1.634e-05 prot_P00846 [extracellular] + 1.634e-05 prot_P03928 [extracellular] + 1.634e-05 prot_P05496 [extracellular] + 1.634e-05 prot_P06576 [extracellular] + 1.634e-05 prot_P18859 [extracellular] + 1.634e-05 prot_P24539 [extracellular] + 1.634e-05 prot_P25705 [extracellular] + 1.634e-05 prot_P30049 [extracellular] + 1.634e-05 prot_P36542 [extracellular] + 1.634e-05 prot_P48047 [extracellular] + 1.634e-05 prot_P56134 [extracellular] + 1.634e-05 prot_P56381 [extracellular] + 1.634e-05 prot_P56385 [extracellular] => ATP [mitochondria] + 4 H+ [mitochondria] + H2O [mitochondria]. (No1), encoded by ATP5F1D and ATP5F1B and ATP5PB and ATP5F1E and ATP5F1A and ATP5PF and ATP5MC1 and ATP5F1C and ATP5MG and ATP5PD and ATP5ME and MT-ATP6 and MT-ATP8 and ATP5MF and ATP5PO.
- pmet_HMR_6916 [mitochondria] + 1.634e-05 prot_Q5TC12 [extracellular] => ATP [mitochondria] + 4 H+ [mitochondria] + H2O [mitochondria]. (No2), encoded by ATPAF1.
- pmet_HMR_6916 [mitochondria] + 1.634e-05 prot_Q99766 [extracellular] => ATP [mitochondria] + 4 H+ [mitochondria] + H2O [mitochondria]. (No3), encoded by DMAC2L.
- pmet_HMR_6916 [mitochondria] + 1.634e-05 prot_Q06055 [extracellular] => ATP [mitochondria] + 4 H+ [mitochondria] + H2O [mitochondria]. (No4), encoded by ATP5MC2.
- pmet_HMR_6916 [mitochondria] + 1.634e-05 prot_P48201 [extracellular] => ATP [mitochondria] + 4 H+ [mitochondria] + H2O [mitochondria]. (No5), encoded by ATP5MC3.
- pmet_HMR_6916 [mitochondria] + 1.634e-05 prot_P56378 [extracellular] => ATP [mitochondria] + 4 H+ [mitochondria] + H2O [mitochondria]. (No6), encoded by ATP5MJ.
- pmet_HMR_6916 [mitochondria] + 1.634e-05 prot_Q8N5M1 [extracellular] => ATP [mitochondria] + 4 H+ [mitochondria] + H2O [mitochondria]. (No7), encoded by ATPAF2.
- pmet_HMR_6916 [mitochondria] + 1.634e-05 prot_Q96IX5 [extracellular] => ATP [mitochondria] + 4 H+ [mitochondria] + H2O [mitochondria]. (No8), encoded by ATP5MK.
- 5 H+ + NADH + ubiquinone => pmet_HMR_6921 in the mitochondria. (arm), encoded by (NDUFAB1 and NDUFS1 and NDUFB4 and NDUFB2 and NDUFB7 and NDUFC1 and NDUFS8 and NDUFS7 and NDUFB3 and NDUFA8 and NDUFA1 and NDUFA5 and NDUFA10 and NDUFA2 and NDUFB5 and NDUFA9 and NDUFB10 and NDUFS6 and NDUFB11 and NDUFB9 and NDUFC2 and NDUFS2 and NDUFV3 and NDUFS4 and NDUFB6 and NDUFB8 and NDUFV1 and NDUFS5 and NDUFA11 and NDUFV2 and NDUFB1 and NDUFA12 and NDUFA13 and COXFA4 and MT-ND6 and MT-ND2 and MT-ND5 and MT-ND3 and MT-ND1 and MT-ND4L and NDUFS3) or EARS2 or IK or NDUFA3 or NDUFA6 or MT-ND4.
- pmet_HMR_6921 [mitochondria] + 0.00010288 prot_O00217 [extracellular] + 0.00010288 prot_O00483 [extracellular] + 0.00010288 prot_O14561 [extracellular] + 0.00010288 prot_O15239 [extracellular] + 0.00010288 prot_O43181 [extracellular] + 0.00010288 prot_O43674 [extracellular] + 0.00010288 prot_O43676 [extracellular] + 0.00010288 prot_O43677 [extracellular] + 0.00010288 prot_O43678 [extracellular] + 0.00010288 prot_O43920 [extracellular] + 0.00010288 prot_O75251 [extracellular] + 0.00010288 prot_O75306 [extracellular] + 0.00010288 prot_O75380 [extracellular] + 0.00010288 prot_O75438 [extracellular] + 0.00010288 prot_O75489 [extracellular] + 0.00010288 prot_O95139 [extracellular] + 0.00010288 prot_O95168 [extracellular] + 0.00010288 prot_O95169 [extracellular] + 0.00010288 prot_O95178 [extracellular] + 0.00010288 prot_O95298 [extracellular] + 0.00010288 prot_O95299 [extracellular] + 0.00010288 prot_O96000 [extracellular] + 0.00010288 prot_P03886 [extracellular] + 0.00010288 prot_P03891 [extracellular] + 0.00010288 prot_P03897 [extracellular] + 0.00010288 prot_P03901 [extracellular] + 0.00010288 prot_P03915 [extracellular] + 0.00010288 prot_P03923 [extracellular] + 0.00010288 prot_P17568 [extracellular] + 0.00010288 prot_P19404 [extracellular] + 0.00010288 prot_P28331 [extracellular] + 0.00010288 prot_P49821 [extracellular] + 0.00010288 prot_P51970 [extracellular] + 0.00010288 prot_P56181 [extracellular] + 0.00010288 prot_Q16718 [extracellular] + 0.00010288 prot_Q16795 [extracellular] + 0.00010288 prot_Q86Y39 [extracellular] + 0.00010288 prot_Q9NX14 [extracellular] + 0.00010288 prot_Q9P0J0 [extracellular] + 0.00010288 prot_Q9UI09 [extracellular] + 0.00010288 prot_Q9Y6M9 [extracellular] => NAD+ [mitochondria] + ubiquinol [mitochondria] + 4 H+ [inner mitochondria]. (No1), encoded by NDUFAB1 and NDUFS1 and NDUFB4 and NDUFB2 and NDUFB7 and NDUFC1 and NDUFS8 and NDUFS7 and NDUFB3 and NDUFA8 and NDUFA1 and NDUFA5 and NDUFA10 and NDUFA2 and NDUFB5 and NDUFA9 and NDUFB10 and NDUFS6 and NDUFB11 and NDUFB9 and NDUFC2 and NDUFS2 and NDUFV3 and NDUFS4 and NDUFB6 and NDUFB8 and NDUFV1 and NDUFS5 and NDUFA11 and NDUFV2 and NDUFB1 and NDUFA12 and NDUFA13 and COXFA4 and MT-ND6 and MT-ND2 and MT-ND5 and MT-ND3 and MT-ND1 and MT-ND4L and NDUFS3.
- pmet_HMR_6921 [mitochondria] + 0.0002924 prot_Q5JPH6 [extracellular] => NAD+ [mitochondria] + ubiquinol [mitochondria] + 4 H+ [inner mitochondria]. (No2), encoded by EARS2.
- pmet_HMR_6921 [mitochondria] + 0.00010288 prot_Q13123 [extracellular] => NAD+ [mitochondria] + ubiquinol [mitochondria] + 4 H+ [inner mitochondria]. (No3), encoded by IK.
- pmet_HMR_6921 [mitochondria] + 0.00010288 prot_O95167 [extracellular] => NAD+ [mitochondria] + ubiquinol [mitochondria] + 4 H+ [inner mitochondria]. (No4), encoded by NDUFA3.
- pmet_HMR_6921 [mitochondria] + 0.00010288 prot_P56556 [extracellular] => NAD+ [mitochondria] + ubiquinol [mitochondria] + 4 H+ [inner mitochondria]. (No5), encoded by NDUFA6.
- pmet_HMR_6921 [mitochondria] + 0.00010288 prot_P03905 [extracellular] => NAD+ [mitochondria] + ubiquinol [mitochondria] + 4 H+ [inner mitochondria]. (No6), encoded by MT-ND4.
- FAD + ubiquinol => pmet_HMR_6911_REV in the mitochondria. (reversible) (arm), encoded by ETFB or ETFA or SDHC or ETFDH.
- 3.4125e-06 prot_P38117 [extracellular] + pmet_HMR_6911_REV [mitochondria] => FADH2 [mitochondria] + ubiquinone [mitochondria]. (reversible) (No1), encoded by ETFB.
- 3.4125e-06 prot_P13804 [extracellular] + pmet_HMR_6911_REV [mitochondria] => FADH2 [mitochondria] + ubiquinone [mitochondria]. (reversible) (No2), encoded by ETFA.
- 3.4125e-06 prot_Q99643 [extracellular] + pmet_HMR_6911_REV [mitochondria] => FADH2 [mitochondria] + ubiquinone [mitochondria]. (reversible) (No3), encoded by SDHC.
- 3.4125e-06 prot_Q16134 [extracellular] + pmet_HMR_6911_REV [mitochondria] => FADH2 [mitochondria] + ubiquinone [mitochondria]. (reversible) (No4), encoded by ETFDH.
- 4 ferrocytochrome C + 8 H+ + O2 => pmet_HMR_6914 in the mitochondria. (arm), encoded by (COX15 and COX4I1 and COX6C and COX5A and MT-CO2 and MT-CO1 and MT-CO3) or COX6A1 or COX7A2 or COX7A2L or COX6B1 or COX7C or COX7B or COX5B or COX17 or COX8A.
- pmet_HMR_6914 [mitochondria] + 9.2593e-05 prot_P00395 [extracellular] + 9.2593e-05 prot_P00403 [extracellular] + 9.2593e-05 prot_P00414 [extracellular] + 9.2593e-05 prot_P09669 [extracellular] + 9.2593e-05 prot_P13073 [extracellular] + 9.2593e-05 prot_P20674 [extracellular] + 9.2593e-05 prot_Q7KZN9 [extracellular] => 4 ferricytochrome C [mitochondria] + 2 H2O [mitochondria] + 4 H+ [inner mitochondria]. (No1), encoded by COX15 and COX4I1 and COX6C and COX5A and MT-CO2 and MT-CO1 and MT-CO3.
- 2 ferricytochrome C + 2 H+ + ubiquinol => pmet_HMR_6918 in the mitochondria. (arm), encoded by UQCRC1 or UQCR11 or UQCRC2 or UQCRB or UQCRQ or UQCRFS1 or UQCRH or CYC1 or UQCR10 or MT-CYB.
- pmet_HMR_6918 [mitochondria] + 1.9841e-06 prot_P31930 [extracellular] => 2 ferrocytochrome C [mitochondria] + ubiquinone [mitochondria] + 4 H+ [inner mitochondria]. (No1), encoded by UQCRC1.
- pmet_HMR_6918 [mitochondria] + 1.9841e-06 prot_O14957 [extracellular] => 2 ferrocytochrome C [mitochondria] + ubiquinone [mitochondria] + 4 H+ [inner mitochondria]. (No2), encoded by UQCR11.
- pmet_HMR_6918 [mitochondria] + 1.9841e-06 prot_P22695 [extracellular] => 2 ferrocytochrome C [mitochondria] + ubiquinone [mitochondria] + 4 H+ [inner mitochondria]. (No3), encoded by UQCRC2.
- pmet_HMR_6918 [mitochondria] + 1.9841e-06 prot_P14927 [extracellular] => 2 ferrocytochrome C [mitochondria] + ubiquinone [mitochondria] + 4 H+ [inner mitochondria]. (No4), encoded by UQCRB.
- pmet_HMR_6918 [mitochondria] + 1.9841e-06 prot_O14949 [extracellular] => 2 ferrocytochrome C [mitochondria] + ubiquinone [mitochondria] + 4 H+ [inner mitochondria]. (No5), encoded by UQCRQ.
- pmet_HMR_6918 [mitochondria] + 1.9841e-06 prot_P47985 [extracellular] => 2 ferrocytochrome C [mitochondria] + ubiquinone [mitochondria] + 4 H+ [inner mitochondria]. (No6), encoded by UQCRFS1.
- pmet_HMR_6918 [mitochondria] + 1.9841e-06 prot_P07919 [extracellular] => 2 ferrocytochrome C [mitochondria] + ubiquinone [mitochondria] + 4 H+ [inner mitochondria]. (No7), encoded by UQCRH.
- pmet_HMR_6918 [mitochondria] + 1.9841e-06 prot_P08574 [extracellular] => 2 ferrocytochrome C [mitochondria] + ubiquinone [mitochondria] + 4 H+ [inner mitochondria]. (No8), encoded by CYC1.
- pmet_HMR_6918 [mitochondria] + 1.9841e-06 prot_Q9UDW1 [extracellular] => 2 ferrocytochrome C [mitochondria] + ubiquinone [mitochondria] + 4 H+ [inner mitochondria]. (No9), encoded by UQCR10.
- pmet_HMR_6918 [mitochondria] + 1.9841e-06 prot_P00156 [extracellular] => 2 ferrocytochrome C [mitochondria] + ubiquinone [mitochondria] + 4 H+ [inner mitochondria]. (No10), encoded by MT-CYB.
- pmet_HMR_6914 [mitochondria] + 9.2593e-05 prot_P12074 [extracellular] => 4 ferricytochrome C [mitochondria] + 2 H2O [mitochondria] + 4 H+ [inner mitochondria]. (No2), encoded by COX6A1.
- pmet_HMR_6914 [mitochondria] + 9.2593e-05 prot_O14548 [extracellular] => 4 ferricytochrome C [mitochondria] + 2 H2O [mitochondria] + 4 H+ [inner mitochondria]. (No3), encoded by COX7A2L.
- pmet_HMR_6914 [mitochondria] + 9.2593e-05 prot_P14854 [extracellular] => 4 ferricytochrome C [mitochondria] + 2 H2O [mitochondria] + 4 H+ [inner mitochondria]. (No4), encoded by COX6B1.
- pmet_HMR_6914 [mitochondria] + 9.2593e-05 prot_P15954 [extracellular] => 4 ferricytochrome C [mitochondria] + 2 H2O [mitochondria] + 4 H+ [inner mitochondria]. (No5), encoded by COX7C.
- pmet_HMR_6914 [mitochondria] + 9.2593e-05 prot_P24311 [extracellular] => 4 ferricytochrome C [mitochondria] + 2 H2O [mitochondria] + 4 H+ [inner mitochondria]. (No6), encoded by COX7B.
- pmet_HMR_6914 [mitochondria] + 9.2593e-05 prot_P10606 [extracellular] => 4 ferricytochrome C [mitochondria] + 2 H2O [mitochondria] + 4 H+ [inner mitochondria]. (No7), encoded by COX5B.
- pmet_HMR_6914 [mitochondria] + 9.2593e-05 prot_Q14061 [extracellular] => 4 ferricytochrome C [mitochondria] + 2 H2O [mitochondria] + 4 H+ [inner mitochondria]. (No8), encoded by COX17.
- pmet_HMR_6914 [mitochondria] + 9.2593e-05 prot_P10176 [extracellular] => 4 ferricytochrome C [mitochondria] + 2 H2O [mitochondria] + 4 H+ [inner mitochondria]. (No9), encoded by COX8A.

Genes: LHPP, PPA2, PRUNE1, PPA1, ETFB, ETFA, SDHC, ETFDH, COX15, COX4I1, COX6C, COX5A, MT-CO2, MT-CO1, MT-CO3, COX6A1, COX7A2, COX7A2L, COX6B1, COX7C, COX7B, COX5B, COX17, COX8A, ATP5F1D, ATP5F1B, ATP5PB, ATP5F1E, ATP5F1A, ATP5PF, ATP5MC1, ATP5F1C, ATP5MG, ATP5PD, ATP5ME, MT-ATP6, MT-ATP8, ATP5MF, ATP5PO, ATPAF1, DMAC2L, ATP5MC2, ATP5MC3, ATP5MJ, ATPAF2, ATP5MK, UQCRC1, UQCR11, UQCRC2, UQCRB, UQCRQ, UQCRFS1, UQCRH, CYC1, UQCR10, MT-CYB, NDUFAB1, NDUFS1, NDUFB4, NDUFB2, NDUFB7, NDUFC1, NDUFS8, NDUFS7, NDUFB3, NDUFA8, NDUFA1, NDUFA5, NDUFA10, NDUFA2, NDUFB5, NDUFA9, NDUFB10, NDUFS6, NDUFB11, NDUFB9, NDUFC2, NDUFS2, NDUFV3, NDUFS4, NDUFB6, NDUFB8, NDUFV1, NDUFS5, NDUFA11, NDUFV2, NDUFB1, NDUFA12, NDUFA13, COXFA4, MT-ND6, MT-ND2, MT-ND5, MT-ND3, MT-ND1, MT-ND4L, NDUFS3, EARS2, IK, NDUFA3, NDUFA6, MT-ND4